molybdenum cofactor biosynthesis in Hydrobacter penzbergensis
Subsystem of 1235997.0 (lanl/friendlyNets), a genome-scale metabolic model of Hydrobacter penzbergensis. It holds 7 reactions and 5 genes.
The model file names no subsystems; reactions are grouped by the subsystem or pathway that their identifiers have in BiGG, VMH, KEGG or MetaCyc, so a group may be only a fragment of its pathway.

1. adenylyltransferase and sulfurtransferase MOCS3 (rxn21729_c0), EC 2.7.7.80
   Carboxyadenylated-MPT-synthases + PPi => MPT-Synthases + ATP  (cytosol)
   Genes: SDX17305.1

2. thiocarboxylated molybdopterin synthase:cyclic pyranopterin monophosphate sulfurtransferase (rxn24830_c0), EC 2.8.1.12
   Molybdopterin + 2 MPT-Synthases => H2O + 8-amino-2,12,12-trihydroxy-4,4a,5a,6,9,10,11,11a,12,12a-decahydro-[1,3,2]dioxaphosphinino[4',5':5,6]pyrano[3,2-g]pteridine 2-oxide + 2 Thiocarboxylated-MPT-synthases  (cytosol)
   Genes: SDW63850.1

3. rxn41896_c0, EC 2.8.1.12
   8-amino-2,12,12-trihydroxy-4,4a,5a,6,9,10,11,11a,12,12a-decahydro-[1,3,2]dioxaphosphinino[4',5':5,6]pyrano[3,2-g]pteridine 2-oxide + 2 Thiocarboxylated-MPT-synthases + H2O <=> Molybdopterin + 2 C-terminal Gly-Gly residue + 4 H+  (cytosol)
   Genes: SDW63850.1

4. ATP:molybdopterin adenylyltransferase (rxn16574_c0), EC 2.7.7.75
   ATP + Molybdopterin <=> PPi + 5'-O-{[({[(5aR,8R,9aR)-2-amino-4-oxo-6-sulfanyl-7-sulfido-3,5,5a,8,9a,10-hexahydro-4H-pyrano[3,2-g]pteridin-8-yl]methoxy}phosphinato)oxy]phosphinato}adenosine  (cytosol)
   Genes: SDW63886.1

5. adenylyl-molybdopterin:molybdate molybdate transferase (AMP-forming) (rxn16583_c0), EC 2.10.1.1
   Molybdate + 5'-O-{[({[(5aR,8R,9aR)-2-amino-4-oxo-6-sulfanyl-7-sulfido-3,5,5a,8,9a,10-hexahydro-4H-pyrano[3,2-g]pteridin-8-yl]methoxy}phosphinato)oxy]phosphinato}adenosine + H+ => Mo-molybdopterin + H2O + AMP  (cytosol)
   Genes: SDW63756.1

6. rxn45996_c0, EC 4.6.1.17
   H2O + (8S)-3',8-cyclo-7,8-dihydroguanosine 5'-triphosphate <=> PPi + 8-amino-2,12,12-trihydroxy-4,4a,5a,6,9,10,11,11a,12,12a-decahydro-[1,3,2]dioxaphosphinino[4',5':5,6]pyrano[3,2-g]pteridine 2-oxide  (cytosol)
   Genes: SDW63886.1

7. rxn45425_c0, EC 4.1.99.22
   A(H2) + S-Adenosyl-L-methionine + GTP <=> an oxidized electron carrier + (8S)-3',8-cyclo-7,8-dihydroguanosine 5'-triphosphate + L-Methionine + H+ + 5'-Deoxyadenosine  (cytosol)
   Genes: SDW63726.1

Genes: SDW63850.1, SDX17305.1, SDW63726.1, SDW63886.1, SDW63756.1